# alpha-Linolenic acid metabolism - Microbacterium sp. BH-3-3-3
KEGG pathway mih00592
Organism: Microbacterium sp. BH-3-3-3 (Prokaryotes > Bacteria > Actinomycetota > Microbacterium)
The steps and any description are KEGG's general ones. This genome's genes are matched to them by orthology.
Class: Metabolism > Lipid metabolism

Reactions:
OPC8-CoA => trans-2-Enoyl-OPC8-CoA. OPC8-CoA + FAD <=> trans-2-Enoyl-OPC8-CoA + FADH2 (R07888, EC 1.3.3.6). Catalysed by acyl-CoA oxidase: BJP65_07220.
3-Oxo-OPC8-CoA => OPC6-CoA. OPC6-CoA + Acetyl-CoA <=> CoA + 3-Oxo-OPC8-CoA (R07891, EC 2.3.1.16). Catalysed by acetyl-CoA acyltransferase: BJP65_01235.
OPC6-CoA => trans-2-Enoyl-OPC6-CoA. OPC6-CoA + FAD <=> trans-2-Enoyl-OPC6-CoA + FADH2 (R07892, EC 1.3.3.6). Catalysed by acyl-CoA oxidase: BJP65_07220.
3-Oxo-OPC6-CoA => OPC4-CoA. OPC4-CoA + Acetyl-CoA <=> CoA + 3-Oxo-OPC6-CoA (R07895, EC 2.3.1.16). Catalysed by acetyl-CoA acyltransferase: BJP65_01235.
OPC4-CoA => trans-2-Enoyl-OPC4-CoA. OPC4-CoA + FAD <=> trans-2-Enoyl-OPC4-CoA + FADH2 (R07896, EC 1.3.3.6). Catalysed by acyl-CoA oxidase: BJP65_07220.
3-Oxo-OPC4-CoA => (+)-7-Isojasmonic acid CoA. (+)-7-Isojasmonic acid CoA + Acetyl-CoA <=> CoA + 3-Oxo-OPC4-CoA (R07899, EC 2.3.1.16). Catalysed by acetyl-CoA acyltransferase: BJP65_01235.
